RNA polymerase - Chlamydia muridarum Nigg 2 MCR
KEGG pathway cmn03020
Organism: Chlamydia muridarum Nigg 2 MCR (Prokaryotes > Bacteria > Chlamydiota > Chlamydia)
Genes are placed on KEGG's reference pathway by orthology. The organism may not use every step.
Class: Genetic Information Processing > Transcription

Genes:
rpoB (BB17_03145): DNA-directed RNA polymerase subunit beta [K03043; EC 2.7.7.6]
BB17_03140: DNA-directed RNA polymerase subunit beta' [K03046; EC 2.7.7.6]
BB17_04265: DNA-directed RNA polymerase subunit alpha [K03040; EC 2.7.7.6]
